Leaf187 (apachecolab/GEM-Generation-Pipeline): genome-scale metabolic model of an organism or community that the file does not name
File Leaf187.xml in the GitHub repository apachecolab/GEM-Generation-Pipeline.

The model has 1871 reactions, 1212 metabolites and 940 genes. Metabolites by compartment: cytosol 811, extracellular space 225, periplasm 176.

Subsystems (reactions, genes):
- G: 654, 337
- Exchange/demand reaction: 232, 0
- Transport: 222, 219
- Nucleotide interconversion: 78, 69
- Glycerophospholipid metabolism: 52, 18
- Glycolysis/gluconeogenesis: 41, 46
- Fatty acid synthesis: 29, 14
- Folate metabolism: 25, 25
- Methionine and cysteine metabolism: 21, 15
- NAD metabolism: 21, 16
- Pyrimidine catabolism: 21, 16
- Pentose phosphate pathway: 20, 18
- Valine, leucine, and isoleucine metabolism: 19, 23
- Pyruvate metabolism: 18, 31
- Fatty acid oxidation: 16, 12
- Tryptophan metabolism: 14, 17
- Citric acid cycle: 14, 18
- Miscellaneous: 14, 19
- Vitamin B2 metabolism: 14, 10
- Pyrimidine synthesis: 14, 18
- Lysine metabolism: 13, 11
- Phenylalanine metabolism: 13, 12
- Cell wall biosynthesis: 13, 13
- Glycine, serine, alanine and threonine metabolism: 12, 9
- Aminosugar metabolism: 11, 12
- Purine synthesis: 11, 10
- Glutamate metabolism: 11, 17
- Starch and sucrose metabolism: 11, 10
- Arginine and Proline Metabolism: 10, 10
- Urea cycle: 10, 11
- Histidine metabolism: 10, 9
- Fructose and mannose metabolism: 10, 6
- Thiamine metabolism: 10, 11
- Butanoate metabolism: 9, 9
- Alanine and aspartate metabolism: 9, 10
- Tyrosine metabolism: 9, 5
- Purine catabolism: 9, 4
- Ubiquinone and other terpenoid-quinone biosynthesis: 9, 6
- Energy metabolism: 9, 10
- Galactose metabolism: 9, 8
- Glyoxylate and dicarboxylate metabolism: 9, 14
- Arginine and proline metabolism: 8, 10
- Terpenoid backbone biosynthesis: 8, 8
- Heme synthesis: 8, 10
- CoA synthesis: 8, 9
- Benzoate degradation: 7, 4
- Glycine, serine, alanine, and threonine metabolism: 6, 11
- Peptide metabolism: 5, 1
- Propanoate metabolism: 4, 5
- Nucleotide salvage pathway: 4, 6
- Glutathione metabolism: 4, 11
- Ascorbate and aldarate metabolism: 4, 2
- ROS detoxification: 4, 11
- Plant polysaccharide degradation: 4, 4
- Nitrogen metabolism: 4, 1
- Vitamin B6 metabolism: 4, 2
- Pentose and glucuronate interconversions: 3, 3
- Oxidative phosphorylation: 3, 5
- Cholesterol metabolism: 3, 1
- Inositol phosphate metabolism: 3, 4
- Vitamin B12 metabolism: 3, 2
- Aminobenzoate degradation: 2, 0
- Beta-Alanine metabolism: 2, 6
- Biosynthesis of siderophore group nonribosomal peptides: 2, 3
- tRNA Charging: 2, 2
- Sulfur metabolism: 2, 4
- <undefined>: 1, 1
- Methane metabolism: 1, 2
- D-alanine metabolism: 1, 1
- Limonene and pinene degradation: 1, 0
- Tetrahydrobiopterin metabolism: 1, 0
- N-glycan synthesis: 1, 1
- Squalene and cholesterol synthesis: 1, 1
- Sphingolipid metabolism: 1, 0

Biomass reaction Biomass reaction: 0.000223 10-Formyltetrahydrofolate + 0.513689 L-Alanine + 0.000223 S-Adenosyl-L-methionine + 0.295792 L-Arginine + 0.241055 L-Asparagine + 0.241055 L-Aspartate + 54.1248 ATP + 0.005205 Calcium + 0.005205 Chloride + 0.000576 Coenzyme A + 0.0001 Cobalt + 0.133508 CTP + 0.000709 Copper + 0.09158 L-Cysteine + 0.026166 DATP + 0.027017 DCTP + 0.027017 DGTP + 0.026166 DTTP + 0.000223 Flavin adenine dinucleotide oxidized + 0.006715 Iron (II) + 0.007808 Iron (III) + 0.26316 L-Glutamine + 0.26316 L-Glutamate + 0.612638 Glycine + 0.215096 GTP + 48.6015 H_2O + 0.094738 L-Histidine + 0.290529 L-Isoleucine + 0.195193 Potassium + 0.450531 L-Leucine + 0.343161 L-Lysine + 0.153686 L-Methionine + 0.008675 Magnesium + 0.000223 5,10-Methylenetetrahydrofolate + 0.000691 Manganese + 0.0001 Menaquinol 8 + 0.001831 Nicotinamide adenine dinucleotide + 0.000447 Nicotinamide adenine dinucleotide phosphate + 0.185265 L-Phenylalanine + 0.221055 L-Proline + 0.000223 Pyridoxal 5'-phosphate + 0.000223 Riboflavin + 0.215792 L-Serine + 0.004338 Sulfate + 0.000223 5,6,7,8-Tetrahydrofolate + 0.000223 Thiamine diphosphate + 0.253687 L-Threonine + 0.056843 L-Tryptophan + 0.137896 L-Tyrosine + 0.1 Undecaprenyl-diphospho-N-acetylmuramoyl-(N-acetylglucosamine)-L-ala-D-glu-meso-2,6-diaminopimeloyl-D-ala-D-ala + 0.144104 UTP + 0.423162 L-Valine + 0.000341 Zinc => 53.95 ADP + 53.95 H+ + 53.9457 Phosphate + 0.773903 Diphosphate